reconstructor (mishakula-group/BioEMMA_article): Carbon fixation in photosynthetic organisms
Organism: an organism or community that the file does not name
3 reactions and 7 genes.
The model file names no subsystems; reactions are grouped by the subsystem or pathway that their identifiers have in BiGG, VMH, KEGG or MetaCyc, so a group may be only a fragment of its pathway.

1. Transketolase, Putative (rxn31366_c), EC 2.2.1.1
   D-fructose-6-phosphate + Glyceraldehyde3-phosphate ⇌ D-Erythrose4-phosphate + D-Xylulose5-phosphate  (cytosol)
   Genes: eco:b2465 or eco:b2935 or apv:Apar_0129

2. Sedoheptulose 1,7-Bisphosphate D-Glyceraldehyde-3-Phosphate-Lyase (rxn31868_c), EC 4.1.2.-, 4.1.2.13
   Glycerone-phosphate + D-Erythrose4-phosphate ⇌ Sedoheptulose 1,7-bisphosphate  (cytosol)
   Genes: eco:b2925 or eco:b2097 or has:Halsa_0384

3. 5-phosphoribulose kinase (rxn38263_c), EC 2.7.1.19
   ATP + D-Ribulose5-phosphate ⇌ D-Ribulose 1,5-bisphosphate + ADP + H+  (cytosol)
   Genes: eco:b3355

Genes: eco:b2465, eco:b2935, apv:Apar_0129, eco:b2925, eco:b2097, has:Halsa_0384, eco:b3355